MGYG000318321.gff (ParkinsonLab/ChickenGIT_modeling): Reactions with no subsystem (part 2 of 2)
Organism: an organism or community that the file does not name
303 reactions and 20 genes.

135. Mercury (Hg+2) ABC transporter (periplasm) (rxn08715_c0)
   H2O [cytosol] + ATP [cytosol] + Hg2+ [cytosol] -> H+ [cytosol] + ADP [cytosol] + Phosphate [cytosol] + Hg2+ [extracellular space]
   Genes: MGYG000318321_19_6047_3864 or MGYG000318321_22_12818_14575

136. K(+)-importing ATPase (rxn08762_c0), EC 3.6.3.10, 3.6.3.12, 7.2.2.d
   H2O [cytosol] + ATP [cytosol] + K+ [extracellular space] -> H+ [cytosol] + ADP [cytosol] + Phosphate [cytosol] + K+ [cytosol]
   Genes: MGYG000318321_33_2761_155

137. Mg2+-importing ATPase (rxn08924_c0), EC 3.6.3.2, 7.2.2.m
   H2O [cytosol] + ATP [cytosol] + Mg [extracellular space] -> H+ [cytosol] + ADP [cytosol] + Phosphate [cytosol] + Mg [cytosol]
   Genes: MGYG000318321_33_2761_155

138. magnesium (Mg+2) transport in/out via proton antiport (periplasm) (rxn08921_c0)
   2 H+ [cytosol] + Mg [extracellular space] <-> 2 H+ [extracellular space] + Mg [cytosol]

139. Lead (Pb+2) ABC transporter (rxn10344_c0)
   H2O [cytosol] + ATP [cytosol] + Pb [cytosol] -> H+ [cytosol] + ADP [cytosol] + Phosphate [cytosol] + Pb [extracellular space]
   Genes: MGYG000318321_19_6047_3864 or MGYG000318321_22_12818_14575

140. H+/K+ gastric/non-gastric P-ATPase and ABC ATPase (rxn10558_c0)
   H2O [cytosol] + ATP [cytosol] + K+ [extracellular space] -> ADP [cytosol] + Phosphate [cytosol] + H+ [extracellular space] + K+ [cytosol]
   Genes: MGYG000318321_33_2761_155

141. Na+/K+-exchanging ATPase (rxn10578_c0)
   H2O [cytosol] + ATP [cytosol] + Na+ [cytosol] + K+ [extracellular space] -> H+ [cytosol] + ADP [cytosol] + Phosphate [cytosol] + Na+ [extracellular space] + K+ [cytosol]
   Genes: MGYG000318321_33_2761_155

142. potassium sodium antiporter (rxn10820_c0)
   Na+ [extracellular space] + K+ [cytosol] <-> Na+ [cytosol] + K+ [extracellular space]
   Genes: MGYG000318321_17_26999_28333

143. NADH-Ubiquinone Oxidoreductase (Na+ translocating) (rxn13753_c0)
   H+ [cytosol] + NADH [cytosol] + 2 Na+ [cytosol] + Ubiquinone-8 [cytosol] -> NAD [cytosol] + 2 Na+ [extracellular space] + Ubiquinol-8 [cytosol]
   Genes: MGYG000318321_17_26999_28333 or MGYG000318321_27_7638_6265

144. H2Ot5 (rxn05319_c0)
   H2O [extracellular space] <-> H2O [cytosol]

145. Ammonia transport via diffusion (rxn05466_c0)
   NH3 [extracellular space] <-> NH3 [cytosol]

146. CO2 transporter via diffusion (rxn05467_c0)
   CO2 [extracellular space] <-> CO2 [cytosol]

147. O2 transport via diffusion (rxn05468_c0)
   O2 [extracellular space] <-> O2 [cytosol]

148. 5-Methylthio-D-ribose transport in/out via proton symport (rxn05481_c0)
   H+ [extracellular space] + 5-Methylthio-D-ribose [extracellular space] <-> H+ [cytosol] + 5-Methylthio-D-ribose [cytosol]

149. acetate reversible transport via proton symport (rxn05488_c0), EC 2.A.1.13.-
   H+ [extracellular space] + Acetate [extracellular space] <-> H+ [cytosol] + Acetate [cytosol]

150. propionate transp or t in via proton symp or t (rxn05634_c0), EC 2.A.20.-.-
   H+ [extracellular space] + Propionate [extracellular space] <-> H+ [cytosol] + Propionate [cytosol]

151. Urea transport via facilitate diffusion (rxn05667_c0)
   Urea [extracellular space] <-> Urea [cytosol]

152. (R)-Propane-1,2-diol transport via diffusion (extracellular to periplasm) (rxn07919_c0)
   (R)-1,2-Propanediol [cytosol] <-> (R)-1,2-Propanediol [extracellular space]

153. (S)-Propane-1,2-diol transport via diffusion (extracellular to periplasm) (rxn07921_c0)
   1,2-Propanediol [cytosol] <-> 1,2-Propanediol [extracellular space]

154. Cyanide transport via diffusion (extracellular to periplasm) (rxn08276_c0)
   HCN [cytosol] <-> HCN [extracellular space]

155. Dimethyl sulfoxide transport via diffusion (extracellular to periplasm) (rxn08358_c0)
   DMSO [cytosol] <-> DMSO [extracellular space]

156. Dimethyl sulfide transport via diffusion (extracellular to periplasm) (rxn08359_c0)
   Methyl sulfide [cytosol] <-> Methyl sulfide [extracellular space]

157. ethanol transport via diffusion (extracellular to periplasm) (rxn08428_c0)
   Ethanol [cytosol] <-> Ethanol [extracellular space]

158. hydrogen peroxide transport via diffusion (external) (rxn08685_c0)
   H2O2 [cytosol] <-> H2O2 [extracellular space]

159. h2s transport (periplasm) (rxn08689_c0)
   H+ [cytosol] + H2S [cytosol] <-> H+ [extracellular space] + H2S [extracellular space]

160. hydrogen transport via diffusion (extracellular to periplasm) (rxn08691_c0)
   H2 [cytosol] <-> H2 [extracellular space]

161. Indole transport via diffusion (extracellular to periplasm) (rxn08751_c0)
   indol [cytosol] <-> indol [extracellular space]

162. molybdate transport via diffusion (extracellular to periplasm) (rxn08956_c0)
   Molybdate [cytosol] <-> Molybdate [extracellular space]

163. nitrious oxide transport via diffusion (extracellular to periplasm) (rxn08966_c0)
   Nitrous oxide [cytosol] <-> Nitrous oxide [extracellular space]

164. nitric oxide transport via diffusion (extracellular to periplasm) (rxn09008_c0)
   NO [cytosol] <-> NO [extracellular space]

165. propanal transport via diffusion (extracellular to periplasm) (rxn09169_c0)
   Propanal [cytosol] <-> Propanal [extracellular space]

166. Trimethylamine N-oxide transport via diffusion (extracellular to periplasm) (rxn09317_c0)
   (CH3)3NO [cytosol] <-> (CH3)3NO [extracellular space]

167. Methanethiol Transport (rxn10470_c0)
   MTTL [extracellular space] <-> MTTL [cytosol]

168. Methane Transport (rxn10471_c0)
   Methane [extracellular space] <-> Methane [cytosol]

169. CO transporter via diffusion (rxn10480_c0)
   H+ [extracellular space] + CO [cytosol] <-> H+ [cytosol] + CO [extracellular space]

170. Methanol diffusion (rxn10570_c0)
   Methanol [extracellular space] <-> Methanol [cytosol]

171. methanol:NAD+ oxidoreductase (rxn00430_c0), EC 1.1.1.244
   NAD + Methanol <-> H+ + NADH + Formaldehyde  (cytosol)

172. formaldehyde transport via diffusion (extracellular to periplasm) (rxn08461_c0)
   Formaldehyde [cytosol] <-> Formaldehyde [extracellular space]

173. Nitrogen exchange, diffusion (rxn10577_c0)
   N2 [extracellular space] <-> N2 [cytosol]

174. Ex16 (rxn31154_c0)
   hn [extracellular space] <-> hn [cytosol]

175. TrnRxn_cpd03662 (rxn39175_c0)
   n-Butanol [cytosol] <-> n-Butanol [extracellular space]

176. Acetone diffusion (rxn90022_c0)
   Acetone [cytosol] <-> Acetone [extracellular space]

177. rxn90023_c0
   1,3-Propanediol [cytosol] <-> 1,3-Propanediol [extracellular space]

178. ATP:NAD+ 2'-phosphotransferase (rxn00077_c0), EC 2.7.1.23
   ATP + NAD -> H+ + ADP + NADP  (cytosol)

179. ATP:oxaloacetate carboxy-lyase (transphosphorylating;phosphoenolpyruvate-forming) (rxn00247_c0), EC 4.1.1.49
   ATP + Oxaloacetate <-> CO2 + ADP + Phosphoenolpyruvate  (cytosol)

180. GTP:pyruvate 2-O-phosphotransferase (rxn00304_c0), EC 2.7.1.40
   H+ + GDP + Phosphoenolpyruvate -> Pyruvate + GTP  (cytosol)

181. CTP:pyruvate 2-O-phosphotransferase (rxn00411_c0), EC 2.7.1.40
   H+ + CDP + Phosphoenolpyruvate -> Pyruvate + CTP  (cytosol)

182. CTP:sn-glycerol-3-phosphate cytidylyltransferase (rxn00621_c0), EC 2.7.7.39
   CTP + Glycerol-3-phosphate <-> PPi + CDPglycerol  (cytosol)

183. 2-phospho-D-glycerate hydro-lyase (phosphoenolpyruvate-forming) (rxn00459_c0), EC 4.2.1.11
   2-Phospho-D-glycerate <-> H2O + Phosphoenolpyruvate  (cytosol)

184. Lactose transport via PEP:Pyr PTS (rxn10865_c0)
   Phosphoenolpyruvate [cytosol] + LACT [extracellular space] -> Pyruvate [cytosol] + Lactose-6-phosphate [cytosol]

185. UDP-N-acetyl-D-glucosamine 2-epimerase (rxn00297_c0), EC 5.1.3.14
   UDP-N-acetylglucosamine <-> UDP-N-acetyl-D-mannosamine  (cytosol)

186. L-aspartate 1-carboxy-lyase (beta-alanine-forming) (rxn00346_c0), EC 4.1.1.11
   H+ + L-Aspartate -> CO2 + beta-Alanine  (cytosol)

187. 10-formyltetrahydrofolate:NADP+ oxidoreductase (rxn00688_c0), EC 1.5.1.6
   H2O + NADP + 10-Formyltetrahydrofolate -> CO2 + H+ + NADPH + Tetrahydrofolate  (cytosol)

188. (S)-malate hydro-lyase (fumarate-forming) (rxn00799_c0), EC 4.2.1.2
   L-Malate <-> H2O + Fumarate  (cytosol)

189. Sedoheptulose-7-phosphate:D-glyceraldehyde-3-phosphate glycolaldehyde transferase (rxn01200_c0), EC 2.2.1.1
   Glyceraldehyde3-phosphate + Sedoheptulose7-phosphate <-> ribose-5-phosphate + D-Xylulose5-phosphate  (cytosol)

190. ATP:D-ribose-5-phosphate diphosphotransferase (rxn00770_c0), EC 2.7.6.1
   ATP + ribose-5-phosphate -> H+ + AMP + PRPP  (cytosol)

191. XMP:pyrophosphate phosphoribosyltransferase (rxn01544_c0), EC 2.4.2.8
   PRPP + XAN -> H+ + PPi + XMP  (cytosol)

192. Xanthosine 5'-phosphate phosphohydrolase (rxn01961_c0), EC 3.1.3.5
   H2O + XMP -> Phosphate + Xanthosine  (cytosol)

193. Xanthosine transport via proton symport (rxn05680_c0)
   H+ [extracellular space] + Xanthosine [extracellular space] <-> H+ [cytosol] + Xanthosine [cytosol]

194. GMP:diphosphate 5-phospho-alpha-D-ribosyltransferase (rxn00915_c0), EC 2.4.2.8
   PRPP + Guanine -> H+ + PPi + GMP  (cytosol)

195. IMP:diphosphate phospho-D-ribosyltransferase (rxn00836_c0), EC 2.4.2.8
   PRPP + HYXN -> H+ + PPi + IMP  (cytosol)

196. D-ribose-5-phosphate aldose-ketose-isomerase (rxn00777_c0), EC 5.3.1.6
   ribose-5-phosphate <-> D-Ribulose5-phosphate  (cytosol)

197. D-Ribulose-5-phosphate 3-epimerase (rxn01116_c0), EC 5.1.3.1
   D-Ribulose5-phosphate <-> D-Xylulose5-phosphate  (cytosol)

198. Pyridoxal 5-phosphate synthase (rxn05144_c0), EC 4.3.3.6
   L-Glutamine + Glyceraldehyde3-phosphate + D-Ribulose5-phosphate -> H+ + 3 H2O + Phosphate + L-Glutamate + Pyridoxal phosphate  (cytosol)

199. 4-methyl-2-oxopentanoate:NAD+ oxidoreductase (CoA-mehtylpropanoylating) (rxn01207_c0), EC 1.2.1.25
   NAD + CoA + 4MOP -> CO2 + NADH + Isovaleryl-CoA  (cytosol)

200. Dimethylallyl-diphosphate:isopentenyl-diphosphate (rxn01213_c0), EC 2.5.1.1
   Isopentenyldiphosphate + DMAPP <-> H+ + PPi + Geranyldiphosphate  (cytosol)

201. Geranyl-diphosphate:isopentenyl-diphosphate geranyltrans-transferase (rxn01466_c0), EC 2.5.1.10
   Isopentenyldiphosphate + Geranyldiphosphate -> H+ + PPi + Farnesyldiphosphate  (cytosol)

202. Farnesyl diphosphate:Isopentenyl diphosphate farnesyl cistransferase (rxn03843_c0), EC 2.5.1.-
   Isopentenyldiphosphate + Farnesyldiphosphate -> H+ + PPi + trans,trans,cis-Geranylgeranyl diphosphate  (cytosol)

203. sedoheptulose-7-phosphate:D-glyceraldehyde-3-phosphate glyceronetransferase (rxn01333_c0), EC 2.2.1.2
   Glyceraldehyde3-phosphate + Sedoheptulose7-phosphate <-> D-fructose-6-phosphate + D-Erythrose4-phosphate  (cytosol)

204. Glucosamine-6-phosphate deaminase (rxn13141_c0)
   H2O + D-Glucosamine1-phosphate <-> NH3 + D-fructose-6-phosphate  (cytosol)

205. ATP:dTMP phosphotransferase (rxn01513_c0), EC 2.7.4.12, 2.7.4.13, 2.7.4.9
   H+ + ATP + dTMP <-> ADP + dTDP  (cytosol)

206. ATP:dTDP phosphotransferase (rxn01512_c0), EC 2.7.4.6
   ATP + dTDP <-> ADP + TTP  (cytosol)

207. ATP:dUMP phosphotransferase (rxn01517_c0), EC 2.7.4.12, 2.7.4.13, 2.7.4.9
   H+ + ATP + dUMP <-> ADP + dUDP  (cytosol)

208. ATP:dUDP phosphotransferase (rxn01678_c0), EC 2.7.4.6
   ATP + dUDP <-> ADP + dUTP  (cytosol)

209. ATP:shikimate 3-phosphotransferase (rxn01739_c0), EC 2.7.1.71
   ATP + Shikimate -> H+ + ADP + 3-phosphoshikimate  (cytosol)

210. ATP:pantetheine-4'-phosphate adenylyltransferase (rxn02175_c0), EC 2.7.7.3
   ATP + Phosphopantetheine <-> PPi + Dephospho-CoA  (cytosol)

211. ATP:dephospho-CoA 3'-phosphotransferase (rxn00100_c0), EC 2.7.1.24
   ATP + Dephospho-CoA -> H+ + ADP + CoA  (cytosol)

212. 3-Dehydroquinate hydro-lyase (rxn02213_c0), EC 4.2.1.10
   5-Dehydroquinate -> H2O + 3-Dehydroshikimate  (cytosol)

213. (S)-3-methyl-2-oxopentanoate:NAD+ 2-oxidoreductase (CoA-methylbutanoylating) (rxn02269_c0), EC 1.2.1.25
   NAD + CoA + 3MOP -> CO2 + NADH + 2-Methylbutyryl-CoA  (cytosol)

214. UDP-N-acetylmuramate:NADP+ oxidoreductase (rxn02284_c0), EC 1.3.1.98, 1.1.1.158
   H+ + NADH + UDP-N-acetylglucosamine enolpyruvate -> NAD + UDP-MurNAc  (cytosol)

215. 2-amino-4-hydroxy-6-(D-erythro-1,2,3-trihydroxypropyl)-7,8-dihydropteridine glycolaldehyde-lyase (rxn02504_c0), EC 4.1.2.25
   Dihydroneopterin -> Glycolaldehyde + 6-hydroxymethyl dihydropterin  (cytosol)

216. glycolaldehyde:NAD+ oxidoreductase (rxn00979_c0), EC 1.2.1.21
   H2O + NAD + Glycolaldehyde <-> 2 H+ + NADH + Glycolate  (cytosol)

217. UDP-N-acetylmuramoyl-L-alanyl-D-glutamyl-meso-2,6-diaminoheptanedioate:D-alanyl-D-alanine ligase(ADP-forming) (rxn03164_c0), EC 6.3.2.10
   ATP + Ala-Ala + UDP-N-acetylmuramoyl-L-alanyl-D-gamma-glutamyl-meso-2-6-diaminopimelate -> H+ + ADP + Phosphate + UDP-N-acetylmuramoyl-L-alanyl-D-glutamyl-6-carboxy-L-lysyl-D-alanyl- D-alanine  (cytosol)

218. Dihydroneopterin monophosphate dephosphorylase (rxn03168_c0), EC 3.6.1.-
   Phosphate + Dihydroneopterin <-> H2O + Dihydroneopterin phosphate  (cytosol)

219. Dihydroneopterin triphosphate pyrophosphatase (rxn03173_c0), EC 3.6.1.-, 3.6.1.67
   H2O + 7,8-Dihydroneopterin 3'-triphosphate -> H+ + PPi + Dihydroneopterin phosphate  (cytosol)

220. Acetyl-CoA:D-glucosamine-1-phosphate N-acetyltransferase (rxn03638_c0), EC 2.3.1.157
   Acetyl-CoA + D-Glucosamine1-phosphate -> H+ + CoA + N-Acetyl-D-glucosamine1-phosphate  (cytosol)

221. UDP-N-acetylglucosamine pyrophosphorylase (rxn09486_c0)
   UTP + N-Acetyl-D-glucosamine1-phosphate -> PPi + UDP-N-acetyl-D-galactosamine  (cytosol)

222. 4-amino-4-deoxychorismate pyruvate-lyase (rxn03841_c0), EC 4.1.3.38
   ADC -> Pyruvate + H+ + ABEE  (cytosol)

223. Riboflavin permease (rxn05224_c0)
   Riboflavin [extracellular space] <-> Riboflavin [cytosol]

224. ATP:riboflavin 5'-phosphotransferase (rxn00392_c0), EC 2.7.1.26
   ATP + Riboflavin -> H+ + ADP + FMN  (cytosol)

225. ATP:FMN adenylyltransferase (rxn00122_c0), EC 2.7.7.2
   ATP + FMN <-> PPi + FAD  (cytosol)

226. TYRt6 (rxn05301_c0), EC 2.A.3.1.-
   H+ [extracellular space] + L-Tyrosine [extracellular space] <-> H+ [cytosol] + L-Tyrosine [cytosol]

227. PHEt6 (rxn05306_c0), EC 2.A.3.1.-
   H+ [extracellular space] + L-Phenylalanine [extracellular space] <-> H+ [cytosol] + L-Phenylalanine [cytosol]

228. SERt2 (rxn05307_c0), EC 2.A.42.-.-
   H+ [extracellular space] + L-Serine [extracellular space] <-> H+ [cytosol] + L-Serine [cytosol]

229. Pantothenate reversible transport via proton symport (rxn05308_c0)
   H+ [extracellular space] + PAN [extracellular space] <-> H+ [cytosol] + PAN [cytosol]

230. Inorganic phosphate transporter (rxn05312_c0), EC 2.A.20.-.-
   Phosphate [extracellular space] + 2 H+ [extracellular space] <-> 2 H+ [cytosol] + Phosphate [cytosol]

231. manganese transport in via proton antiport (rxn05618_c0), EC 2.A.55.-.-
   2 H+ [cytosol] + Mn2+ [extracellular space] <-> Mn2+ [cytosol] + 2 H+ [extracellular space]

232. sulfate transport in via proton symport (rxn05651_c0), EC 2.A.53.-.-
   2 H+ [extracellular space] + Sulfate [extracellular space] <-> 2 H+ [cytosol] + Sulfate [cytosol]

233. L-tryptophan transport in via proton symport (rxn05663_c0), EC 2.A.3.1.-
   H+ [extracellular space] + L-Tryptophan [extracellular space] <-> H+ [cytosol] + L-Tryptophan [cytosol]

234. Chloride/proton antiport (rxn08233_c0)
   H+ [cytosol] + 2 Cl- [extracellular space] <-> H+ [extracellular space] + 2 Cl- [cytosol]

235. phosphoribosylaminoimidazole carboxylase (ATP-dependent) (rxn10053_c0)
   CO2 + H2O + ATP + AIR -> 2 H+ + ADP + Phosphate + 5'-Phosphoribosyl-4-carboxy-5-aminoimidazole  (cytosol)

236. diaminopimelate dehydrogenase (rxn10484_c0)
   2 H+ + NADPH + NH3 + tetrahydrodipicolinate <-> NADP + meso-2,6-Diaminopimelate  (cytosol)

237. D-fructose-6-phosphate D-erythrose-4-phosphate-lyase (adding phosphate, acetyl-phosphate-forming) (rxn15060_c0), EC 4.1.2.22
   Phosphate + 6-O-phosphonato-beta-D-fructofuranose -> H2O + Acetylphosphate + D-Erythrose4-phosphate  (cytosol)

238. ATP:alpha-D-glucose 6-phosphotransferase (rxn15249_c0), EC 2.7.1.1, 2.7.1.2
   ATP + ALPHA-D-GLUCOSE -> H+ + ADP + 6-O-phosphonato-alpha-D-glucopyranose  (cytosol)

239. UDP-galactose:D-glucose 4-beta-D-galactotransferase (rxn15571_c0), EC 2.4.1.22
   UDP-galactose + ALPHA-D-GLUCOSE <-> UDP + LACT  (cytosol)

240. UDPgalactose:D-glucose 4-beta-D-galactosyltransferase (rxn00356_c0), EC 2.4.1.22
   D-Glucose + UDP-galactose <-> UDP + LACT  (cytosol)

241. D-glucose:NADP+ 1-oxidoreductase (rxn15662_c0), EC 1.1.1.119
   NADP + ALPHA-D-GLUCOSE <-> H+ + NADPH + Gluconolactone  (cytosol)

242. D-Glucono-1,5-lactone lactonohydrolase (rxn01107_c0), EC 3.1.1.17
   H2O + Gluconolactone -> H+ + GLCN  (cytosol)

243. carboxyspermidine:NADP+ oxidoreductase (rxn15947_c0), EC 1.5.1.-, 1.5.1.43
   H+ + NADPH + Putrescine + L-Aspartate4-semialdehyde <-> H2O + NADP + (2S)-2-amino-5-[(3-aminopropyl)amino]pentanoate  (cytosol)

244. carboxyspermidine carboxy-lyase (spermidine-forming) (rxn15949_c0), EC 4.1.1.-, 4.1.1.96
   H+ + (2S)-2-amino-5-[(3-aminopropyl)amino]pentanoate -> CO2 + Spermidine  (cytosol)

245. methylene tetrahydrofolate reductase (bifurcating) (rxn90071_c0)
   2 NAD + 2 Reducedferredoxin + 5-Methyltetrahydrofolate <-> 2 NADH + 5-10-Methylenetetrahydrofolate + 2 Oxidizedferredoxin  (cytosol)

246. D-Glucose-ABC transport (rxn05147_c0), EC 7.5.2.-
   H2O [cytosol] + ATP [cytosol] + D-Glucose [extracellular space] -> H+ [cytosol] + D-Glucose [cytosol] + ADP [cytosol] + Phosphate [cytosol]

247. ATP:D-glucose 6-phosphotransferase (rxn00216_c0), EC 2.7.1.1, 2.7.1.2
   D-Glucose + ATP -> H+ + ADP + D-glucose-6-phosphate  (cytosol)

248. D-glucose 1-epimerase (rxn01171_c0), EC 5.1.3.3
   D-Glucose <-> beta-D-Glucose  (cytosol)

249. ATP:UDP phosphotransferase (rxn00117_c0), EC 2.7.4.6
   ATP + UDP <-> ADP + UTP  (cytosol)

250. 2'-Deoxyguanosine 5'-monophosphate phosphohydrolase (rxn01445_c0), EC 3.1.3.5
   H2O + dGMP -> Phosphate + Deoxyguanosine  (cytosol)

251. deoxyguanosine transport in via proton symport (periplasm) (rxn08323_c0)
   H+ [extracellular space] + Deoxyguanosine [extracellular space] <-> H+ [cytosol] + Deoxyguanosine [cytosol]

252. ATP:(d)GMP phosphotransferase (rxn01509_c0), EC 2.7.4.8
   H+ + ATP + dGMP <-> ADP + dGDP  (cytosol)

253. ATP:dGDP phosphotransferase (rxn01353_c0), EC 2.7.4.6
   ATP + dGDP <-> ADP + dGTP  (cytosol)

254. prephenate hydro-lyase (decarboxylating; phenylpyruvate-forming) (rxn01000_c0), EC 4.2.1.51
   H+ + Prephenate -> CO2 + H2O + Phenylpyruvate  (cytosol)

255. Prephenate:NAD+ oxidoreductase(decarboxylating) (rxn01268_c0), EC 1.3.1.12
   NAD + Prephenate -> CO2 + NADH + p-hydroxyphenylpyruvate  (cytosol)

256. Inosine 5'-triphosphate pyrophosphohydrolase (rxn00514_c0), EC 3.6.1.23, 3.6.1.9, 3.6.1.19
   H2O + ITP -> 2 H+ + PPi + IMP  (cytosol)

257. rxn02280 (rxn02280_c0), EC 1.11.1.11
   2 H+ + 2 Ascorbate radical -> L-Ascorbate + Dehydroascorbate  (cytosol)

258. L-Ascorbate:hydrogen-peroxide oxidoreductase (rxn00444_c0), EC 1.11.1.11
   H2O2 + L-Ascorbate -> 2 H2O + Dehydroascorbate  (cytosol)

259. Adenosine 5'-monophosphate phosphohydrolase (rxn00132_c0), EC 3.1.3.5
   H2O + AMP -> Phosphate + Adenosine  (cytosol)

260. Maltose-ABC transport (rxn05170_c0), EC 7.5.2.1, 3.6.3.19
   H2O [cytosol] + ATP [cytosol] + Maltose [extracellular space] -> H+ [cytosol] + Maltose [cytosol] + ADP [cytosol] + Phosphate [cytosol]

261. maltose transport in via proton symport (rxn09673_c0)
   H+ [extracellular space] + Maltose [extracellular space] <-> H+ [cytosol] + Maltose [cytosol]

262. D-mannose transport via ABC system (rxn13849_c0)
   H2O [cytosol] + ATP [cytosol] + D-Mannose [extracellular space] -> H+ [cytosol] + ADP [cytosol] + Phosphate [cytosol] + D-Mannose [cytosol]

263. ATP:D-mannose 6-phosphotransferase (rxn00975_c0), EC 2.7.1.7
   ATP + D-Mannose -> H+ + ADP + D-mannose-6-phosphate  (cytosol)

264. NAD+ phosphohydrolase (rxn00076_c0), EC 3.6.1.23, 3.6.1.9, 3.6.1.19
   H2O + NAD -> 2 H+ + AMP + Nicotinamide ribonucleotide  (cytosol)

265. Nicotinamide ribonucleotide phosphohydrolase (rxn01670_c0), EC 3.1.3.5
   H2O + Nicotinamide ribonucleotide -> Phosphate + N-Ribosylnicotinamide  (cytosol)

266. FACOAL140(ISO) (rxn05247_c0), EC 6.2.1.2, 6.2.1.3
   ATP + CoA + fa1 -> AMP + PPi + fa1coa  (cytosol)

267. chorismate pyruvate-lyase (amino-accepting; anthranilate-forming) (rxn00726_c0), EC 4.1.3.27
   NH3 + Chorismate -> Pyruvate + H+ + H2O + Anthranilate  (cytosol)

268. ornithine transport via ABC system (rxn05156_c0), EC 3.6.3.21
   H2O [cytosol] + ATP [cytosol] + Ornithine [extracellular space] -> H+ [cytosol] + ADP [cytosol] + Phosphate [cytosol] + Ornithine [cytosol]

269. Proline-specific permease (rxn05564_c0)
   H+ [extracellular space] + GABA [extracellular space] <-> H+ [cytosol] + GABA [cytosol]

270. D-ribose transport out via ABC system (rxn05644_c0), EC 3.A.1.2.-
   H2O [cytosol] + ATP [cytosol] + D-Ribose [cytosol] -> H+ [cytosol] + ADP [cytosol] + Phosphate [cytosol] + D-Ribose [extracellular space]

271. Cellobiose transport via proton symport (rxn12598_c0)
   H+ [extracellular space] + CELB [extracellular space] <-> H+ [cytosol] + CELB [cytosol]

272. ATP phosphohydrolase (disaccharide-importing) (rxn10839_c0), EC 3.6.3.18
   H2O [cytosol] + ATP [cytosol] + TRHL [extracellular space] -> H+ [cytosol] + ADP [cytosol] + Phosphate [cytosol] + TRHL [cytosol]

273. ATP phosphohydrolase (disaccharide-importing) (rxn05608_c0), EC 7.5.2.1, 3.6.3.19
   H2O [cytosol] + ATP [cytosol] + Amylotriose [extracellular space] -> H+ [cytosol] + ADP [cytosol] + Phosphate [cytosol] + Amylotriose [cytosol]

274. rxn11140 (rxn11140_c0)
   H2O [cytosol] + ATP [cytosol] + Maltodextrin [extracellular space] -> H+ [cytosol] + ADP [cytosol] + Phosphate [cytosol] + Maltodextrin [cytosol]

275. N-(5-Phospho-beta-D-ribosyl)anthranilate ketol-isomerase (rxn02508_c0), EC 5.3.1.24
   N-5-phosphoribosyl-anthranilate <-> 1-(2-carboxyphenylamino)-1-deoxyribulose 5-phosphate  (cytosol)

276. 3-Phospho-D-glycerate:NAD+ 2-oxidoreductase (rxn01101_c0), EC 1.1.1.95
   NAD + 3-Phosphoglycerate <-> H+ + NADH + 3-Phosphonooxypyruvate  (cytosol)

277. D-Ornithine:2-oxoglutarate aminotransferase (rxn06168_c0), EC 2.6.1.21, 2.6.1.10
   D-Ornithine + 2-Oxo acid <-> H+ + 2-Oxo-5-aminovalerate + D-Amino acid  (cytosol)

278. ATP:dADP phosphotransferase (rxn00839_c0), EC 2.7.4.6
   ATP + dADP <-> ADP + dATP  (cytosol)

279. 1-Pyrroline-4-hydroxy-2-carboxylate aminohydrolase (decyclizing) (rxn01635_c0), EC 3.5.4.22
   H+ + H2O + 1-Pyrroline-4-hydroxy-2-carboxylate -> NH3 + 2,5-Dioxopentanoate  (cytosol)

280. D-xylose transport in via proton symport (rxn05671_c0)
   H+ [extracellular space] + Xylose [extracellular space] <-> H+ [cytosol] + Xylose [cytosol]

281. L-cysteine export via ABC system (cytoplasm to periplasm) (rxn08280_c0)
   H2O [cytosol] + ATP [cytosol] + L-Cysteine [cytosol] -> H+ [cytosol] + ADP [cytosol] + Phosphate [cytosol] + L-Cysteine [extracellular space]

282. INSt2r (rxn05316_c0)
   H+ [extracellular space] + Inosine [extracellular space] <-> H+ [cytosol] + Inosine [cytosol]

283. zinc transport via ABC system (rxn05150_c0), EC 3.A.1.15.-, 7.2.2.s
   H2O [cytosol] + ATP [cytosol] + Zn2+ [extracellular space] -> H+ [cytosol] + ADP [cytosol] + Phosphate [cytosol] + Zn2+ [cytosol]
   Genes: MGYG000318321_19_6047_3864 or MGYG000318321_22_12818_14575 or MGYG000318321_3_1875_3317

284. Zn2+-exporting ATPase (rxn09388_c0), EC 3.6.3.5, 7.2.2.j
   H2O [cytosol] + ATP [cytosol] + Zn2+ [cytosol] -> H+ [cytosol] + ADP [cytosol] + Phosphate [cytosol] + Zn2+ [extracellular space]
   Genes: MGYG000318321_19_6047_3864 or MGYG000318321_22_12818_14575 or MGYG000318321_3_1875_3317

285. zinc (Zn+2) transport out via proton antiport (periplasm) (rxn09389_c0)
   Zn2+ [cytosol] + 2 H+ [extracellular space] <-> 2 H+ [cytosol] + Zn2+ [extracellular space]

286. Cobalt-ABC transport (rxn05166_c0)
   H2O [cytosol] + ATP [cytosol] + Co2+ [extracellular space] -> H+ [cytosol] + ADP [cytosol] + Phosphate [cytosol] + Co2+ [cytosol]
   Genes: MGYG000318321_13_25846_24101 or MGYG000318321_19_6047_3864 or MGYG000318321_22_12818_14575

287. Cobalt (Co+2) ABC transporter (periplasm) (rxn08239_c0)
   H2O [cytosol] + ATP [cytosol] + Co2+ [cytosol] -> H+ [cytosol] + ADP [cytosol] + Phosphate [cytosol] + Co2+ [extracellular space]
   Genes: MGYG000318321_13_25846_24101 or MGYG000318321_19_6047_3864 or MGYG000318321_22_12818_14575

288. cobalt (Co+2) transport out via proton antiport (periplasm) (rxn08240_c0)
   Co2+ [cytosol] + 2 H+ [extracellular space] <-> 2 H+ [cytosol] + Co2+ [extracellular space]

289. nickel transport via ABC system (rxn05174_c0), EC 3.6.3.24, 7.2.2.i
   H2O [cytosol] + ATP [cytosol] + Ni2+ [extracellular space] -> H+ [cytosol] + ADP [cytosol] + Phosphate [cytosol] + Ni2+ [cytosol]
   Genes: MGYG000318321_13_25846_24101 or MGYG000318321_19_6047_3864 or MGYG000318321_22_12818_14575 or MGYG000318321_33_2743_143

290. Nickle (Ni+2) ABC transporter (periplasm) (rxn08989_c0)
   H2O [cytosol] + ATP [cytosol] + Ni2+ [cytosol] -> H+ [cytosol] + ADP [cytosol] + Phosphate [cytosol] + Ni2+ [extracellular space]
   Genes: MGYG000318321_13_25846_24101 or MGYG000318321_19_6047_3864 or MGYG000318321_22_12818_14575 or MGYG000318321_33_2743_143

291. Na+ Glutamine symporter (rxn05216_c0)
   Na+ [extracellular space] + L-Glutamine [extracellular space] <-> L-Glutamine [cytosol] + Na+ [cytosol]
   Genes: MGYG000318321_27_7638_6256

292. L-glutamine reversible transport via proton symport (rxn09678_c0)
   H+ [extracellular space] + L-Glutamine [extracellular space] <-> H+ [cytosol] + L-Glutamine [cytosol]
   Genes: MGYG000318321_27_7638_6256

293. L-glutamine transport in via proton antiport (vacuolar) (rxn13301_c0)
   L-Glutamine [cytosol] + H+ [extracellular space] -> H+ [cytosol] + L-Glutamine [extracellular space]
   Genes: MGYG000318321_27_7638_6256

294. rxn11101 (rxn11101_c0), EC 3.6.3.21, 7.4.2.1
   H2O [cytosol] + ATP [cytosol] + L-Glutamine [extracellular space] -> H+ [cytosol] + ADP [cytosol] + Phosphate [cytosol] + L-Glutamine [cytosol]
   Genes: MGYG000318321_27_7638_6256

295. L-asparagine transport in via proton symport (rxn05508_c0)
   H+ [extracellular space] + L-Asparagine [extracellular space] <-> H+ [cytosol] + L-Asparagine [cytosol]
   Genes: MGYG000318321_27_7638_6256

296. L-asparagine transport in via proton antiport (vacuolar) (rxn13229_c0)
   L-Asparagine [cytosol] + H+ [extracellular space] -> H+ [cytosol] + L-Asparagine [extracellular space]
   Genes: MGYG000318321_27_7638_6256

297. calcium efflux  via ABC system (rxn05513_c0), EC 3.6.3.-, 3.6.3.8, 7.2.2.h
   H2O [cytosol] + ATP [cytosol] + Ca2+ [cytosol] -> H+ [cytosol] + ADP [cytosol] + Phosphate [cytosol] + Ca2+ [extracellular space]
   Genes: MGYG000318321_22_12818_14575 or MGYG000318321_33_2761_155

298. calcium transport via ABC system (rxn10447_c0), EC 3.6.3.-
   H2O [cytosol] + ATP [cytosol] + Ca2+ [extracellular space] -> H+ [cytosol] + ADP [cytosol] + Phosphate [cytosol] + Ca2+ [cytosol]
   Genes: MGYG000318321_22_12818_14575 or MGYG000318321_33_2761_155

299. calcium transport in/out via proton antiporter (rxn05514_c0), EC 2.A.19.-.-
   2 H+ [extracellular space] + Ca2+ [cytosol] <-> 2 H+ [cytosol] + Ca2+ [extracellular space]

300. Cadmium-translocating P-type ATPase (rxn05516_c0), EC 3.6.3.3, 3.6.3.46, 3.A.3.-.-
   H2O [cytosol] + ATP [cytosol] + Cd2+ [cytosol] -> H+ [cytosol] + ADP [cytosol] + Phosphate [cytosol] + Cd2+ [extracellular space]
   Genes: MGYG000318321_19_6047_3864 or MGYG000318321_22_12818_14575 or MGYG000318321_33_2761_155

301. cadmium transport in via ABC system (rxn10453_c0)
   H2O [cytosol] + ATP [cytosol] + Cd2+ [extracellular space] -> H+ [cytosol] + ADP [cytosol] + Phosphate [cytosol] + Cd2+ [cytosol]
   Genes: MGYG000318321_19_6047_3864 or MGYG000318321_22_12818_14575 or MGYG000318321_33_2761_155

302. Copper-transporting ATPase (rxn05528_c0), EC 3.6.3.-, 3.6.3.4, 3.A.3.-.-
   H2O [cytosol] + ATP [cytosol] + Cu2+ [cytosol] -> H+ [cytosol] + ADP [cytosol] + Phosphate [cytosol] + Cu2+ [extracellular space]
   Genes: MGYG000318321_19_6047_3849 or MGYG000318321_22_12818_14575

303. Copper transport via ABC system (rxn10481_c0)
   H2O [cytosol] + ATP [cytosol] + Cu2+ [extracellular space] -> H+ [cytosol] + ADP [cytosol] + Phosphate [cytosol] + Cu2+ [cytosol]
   Genes: MGYG000318321_19_6047_3849 or MGYG000318321_22_12818_14575